SRR9220524.asm1 (Gibbons-Lab/2021_microbiome_course_data): Purine metabolism
Organism: an organism or community that the file does not name
14 reactions and 9 genes.
The model file names no subsystems; reactions are grouped by the subsystem or pathway that their identifiers have in BiGG, VMH, KEGG or MetaCyc, so a group may be only a fragment of its pathway.

1. DGTP:pyruvate 2-O-phosphotransferase, cytosol, EC 2.7.1.40
   DGDP + H+ + Phosphoenolpyruvate -> DGTP + Pyruvate  (cytosol)
   Genes: k141_20_7

2. ANTDR
   ATP + Reduced FMN -> DATP + FMN C17H19N4O9P + H2O  (cytosol)
   Genes: k141_50_158

3. AP3S
   ADP + ATP + 4 H+ -> P1,P3-Bis(5-adenosyl) triphosphate + Diphosphate  (cytosol)
   Genes: k141_11_1

4. TPHAP
   H2O + P1,P3-Bis(5-adenosyl) triphosphate -> ADP + AMP + 5 H+  (cytosol)

5. Deoxyadenosine kinase, EC 2.7.1.145, 2.7.1.74, 2.7.1.76
   ATP + Deoxyadenosine -> ADP + DAMP + H+  (cytosol)
   Genes: k141_29_70

6. Deoxyguanosine kinase, EC 2.7.1.113, 2.7.1.145, 2.7.1.74
   ATP + Deoxyguanosine -> ADP + DGMP + H+  (cytosol)
   Genes: k141_11_31 or k141_29_70

7. GDPDPKE
   ATP + GTP + 6 H+ -> AMP + PppGpp  (cytosol)
   Genes: k141_39_173 or k141_65_45

8. GDTPR
   H2O + PppGpp -> 8 H+ + Phosphate + Guanosine 3',5'-bis(diphosphate)  (cytosol)
   Genes: k141_65_45

9. PPGPPDPE
   H2O + PppGpp -> GTP + 7 H+ + Diphosphate  (cytosol)
   Genes: k141_39_173

10. Ribosylpyrimidine nucleosidase, EC 3.2.2.1, 3.2.2.8
   Guanosine + H2O -> Guanine + D-Ribose  (cytosol)
   Genes: k141_7_55

11. Nucleoside diphosphate kinase  ATPIDP, EC 2.7.4.6
   ATP + IDP <-> ADP + ITP  (cytosol)
   Genes: k141_3_38

12. R1PI
   2-Deoxy-D-ribose 1-phosphate + 2 H+ <-> 2-deoxy-alpha-D-ribose 1-phosphate  (cytosol)

13. RNTR2_2
   Reduced FMN + GTP -> DGTP + FMN C17H19N4O9P + H2O  (cytosol)
   Genes: k141_50_158

14. DATP:pyruvate O2-phosphotransferase Purine metabolism EC:2.7.1.40
   DADP + H+ + Phosphoenolpyruvate -> DATP + Pyruvate  (cytosol)
   Genes: k141_20_7